ethylmalonyl-CoA pathway in an organism or community that the file does not name
Subsystem of TRUNC_100 (petemeng/metagenomics-best-practices), a genome-scale metabolic model of an organism or community that the file does not name. It holds 35 reactions and 8 genes.

- CoA + 3-Oxoadipyl-CoA -> Acetyl-CoA + Succinyl-CoA in the cytosol. Succinyl-CoA:acetyl-CoA C-acyltransferase (EC 2.3.1.16, 2.3.1.9), encoded by TRUNC_100__k141_18579_16 or TRUNC_100__k141_56029_11.
- 2 Acetyl-CoA <-> CoA + Acetoacetyl-CoA in the cytosol. Acetyl-CoA:acetyl-CoA C-acetyltransferase (EC 2.3.1.16, 2.3.1.9), encoded by TRUNC_100__k141_18579_16 or TRUNC_100__k141_56029_11.
- H+ + NADPH + Acetoacetyl-CoA -> NADP + (R)-3-Hydroxybutanoyl-CoA in the cytosol. (R)-3-Hydroxybutanoyl-CoA:NADP+ oxidoreductase (EC 1.1.1.36), encoded by TRUNC_100__k141_18579_15.
- (R)-3-Hydroxybutanoyl-CoA <-> H2O + Crotonyl-CoA in the cytosol. (3R)-3-Hydroxybutanoyl-CoA hydro-lyase (EC 4.2.1.150), no gene assigned.
- (S)-3-Hydroxybutyryl-CoA <-> H2O + Crotonyl-CoA in the cytosol. (S)-3-Hydroxybutanoyl-CoA hydro-lyase (EC 4.2.1.150), no gene assigned.
- H+ + H2O + Crotonyl-CoA <-> 3-Hydroxybutanoyl-CoA in the cytosol. rxn03874 (EC 4.2.1.150), no gene assigned.
- 2 H+ + NADPH + Acetoacetyl-CoA -> NADP + 3-Hydroxybutanoyl-CoA in the cytosol. (S)-3-Hydroxybutanoyl-CoA:NADP+ oxidoreductase (EC 1.1.1.36), encoded by TRUNC_100__k141_18579_15.
- NAD + M_3_Hydroxybutyryl_CoA <-> 2 H+ + NADH + Acetoacetyl-CoA in the cytosol. 3_Hydroxybutyryl_CoA_reductase (EC 1.1.1.36), encoded by TRUNC_100__k141_18579_15.
- Malyl-CoA <-> Glyoxalate + Acetyl-CoA in the cytosol. (3S)-3-carboxy-3-hydroxypropanoyl-CoA glyoxylate-lyase (acetyl-CoA-forming) (EC 4.1.3.24), encoded by TRUNC_100__k141_13458_21.
- Acetyl-CoA + Propionyl-CoA <-> CoA + 2-Methylacetoacetyl-CoA in the cytosol. acetyl-CoA:propanoyl-CoA 2-C-acetyltransferase (EC 2.3.1.16, 2.3.1.9), encoded by TRUNC_100__k141_18579_16 or TRUNC_100__k141_56029_11.
- Acetyl-CoA + Butyryl-CoA <-> CoA + 3-Oxohexanoyl-CoA in the cytosol. butanoyl-CoA:acetyl-CoA C-butanoyltransferase (EC 2.3.1.16, 2.3.1.9), encoded by TRUNC_100__k141_18579_16 or TRUNC_100__k141_56029_11.
- H+ + NADPH + 3-Oxohexanoyl-CoA <-> NADP + (R)-Hydroxyhexanoyl-CoA in the cytosol. (3R)-3-Hydroxyacyl-CoA:NADP+ oxidoreductase (EC 1.1.1.36), encoded by TRUNC_100__k141_18579_15.
- Acetyl-CoA + Octanoyl-CoA <-> CoA + 3-Oxodecanoyl-CoA in the cytosol. Octanoyl-CoA:acetyl-CoA C-acyltransferase (EC 2.3.1.16, 2.3.1.9), encoded by TRUNC_100__k141_18579_16 or TRUNC_100__k141_56029_11.
- H+ + NADPH + 3-Oxodecanoyl-CoA <-> NADP + (R)-Hydroxydecanoyl-CoA in the cytosol. (3R)-3-Hydroxyacyl-CoA:NADP+ oxidoreductase (EC 1.1.1.36), encoded by TRUNC_100__k141_18579_15.
- Acetyl-CoA + Myristoyl-CoA <-> CoA + 3-Oxopalmitoyl-CoA in the cytosol. myristoyl-CoA:acetylCoA C-myristoyltransferase (EC 2.3.1.16, 2.3.1.9), encoded by TRUNC_100__k141_18579_16 or TRUNC_100__k141_56029_11.
- Acetyl-CoA + Decanoyl-CoA <-> CoA + 3-Oxododecanoyl-CoA in the cytosol. Decanoyl-CoA:acetyl-CoA C-acyltransferase (EC 2.3.1.16, 2.3.1.9), encoded by TRUNC_100__k141_18579_16 or TRUNC_100__k141_56029_11.
- H+ + NADPH + 3-Oxododecanoyl-CoA <-> NADP + (R)-3-Hydroxydodecanoyl-CoA in the cytosol. (R)-Hydroxyacyl-CoA:NADP oxidoreductase (EC 1.1.1.36), encoded by TRUNC_100__k141_18579_15.
- Acetyl-CoA + Hexanoyl-CoA <-> CoA + 3-Oxooctanoyl-CoA in the cytosol. Hexanoyl-CoA:acetyl-CoA C-acyltransferase (EC 2.3.1.16, 2.3.1.9), encoded by TRUNC_100__k141_18579_16 or TRUNC_100__k141_56029_11.
- H+ + NADPH + 3-Oxooctanoyl-CoA <-> NADP + (R)-Hydroxyoctanoyl-CoA in the cytosol. (3R)-3-Hydroxyacyl-CoA:NADP+ oxidoreductase (EC 1.1.1.36), encoded by TRUNC_100__k141_18579_15.
- CoA + Benzoyl acetyl-CoA <-> H+ + Acetyl-CoA + Benzoyl-CoA in the cytosol. rxn03796 (EC 2.3.1.16, 2.3.1.9), encoded by TRUNC_100__k141_18579_16 or TRUNC_100__k141_56029_11.
- Acetyl-CoA + Acyl-CoA <-> CoA + 3-Oxoacyl-CoA in the cytosol. Acyl-CoA:acetyl-CoA C-acyltransferase (EC 2.3.1.16, 2.3.1.9), encoded by TRUNC_100__k141_18579_16 or TRUNC_100__k141_56029_11.
- NADP + (R)-3-Hydroxyacyl-CoA <-> H+ + NADPH + 3-Oxoacyl-CoA in the cytosol. (3R)-3-Hydroxyacyl-CoA:NADP+ oxidoreductase (EC 1.1.1.36), encoded by TRUNC_100__k141_18579_15.
- Acetyl-CoA + Lauroyl-CoA <-> CoA + 3-Oxotetradecanoyl-CoA in the cytosol. Lauroyl-CoA:acetyl-CoA C-acyltransferase (EC 2.3.1.16, 2.3.1.9), encoded by TRUNC_100__k141_18579_16 or TRUNC_100__k141_56029_11.
- H+ + NADPH + 3-Oxotetradecanoyl-CoA <-> NADP + (R)-3-hydroxytetradecanoyl-coa in the cytosol. (3R)-3-Hydroxyacyl-CoA:NADP+ oxidoreductase (EC 1.1.1.36), encoded by TRUNC_100__k141_18579_15.
- Acetyl-CoA + OPC6-CoA <-> CoA + 3-Oxo-OPC8-CoA in the cytosol. rxn07681 (EC 2.3.1.16, 2.3.1.9), encoded by TRUNC_100__k141_18579_16 or TRUNC_100__k141_56029_11.
- Acetyl-CoA + OPC4-CoA <-> CoA + 3-Oxo-OPC6-CoA in the cytosol. rxn07685 (EC 2.3.1.16, 2.3.1.9), encoded by TRUNC_100__k141_18579_16 or TRUNC_100__k141_56029_11.
- Acetyl-CoA + (+)-7-Isojasmonic acid CoA <-> CoA + 3-Oxo-OPC4-CoA in the cytosol. rxn07689 (EC 2.3.1.16, 2.3.1.9), encoded by TRUNC_100__k141_18579_16 or TRUNC_100__k141_56029_11.
- Acetyl-CoA + (4Z,7Z,10Z,13Z,16Z,19Z)-Docosahexaenoyl-CoA <-> CoA + (6Z,9Z,12Z,15Z,18Z,21Z)-3-Oxotetracosahexa-6,9,12,15,18,21-enoyl-CoA in the cytosol. rxn07727 (EC 2.3.1.16, 2.3.1.9), encoded by TRUNC_100__k141_18579_16 or TRUNC_100__k141_56029_11.
- Acetyl-CoA + (4Z,7Z,10Z,13Z,16Z)-Docosapentaenoyl-CoA <-> CoA + (6Z,9Z,12Z,15Z,18Z)-3-Oxotetracosapenta-6,9,12,15,18-enoyl-CoA in the cytosol. rxn07743 (EC 2.3.1.16, 2.3.1.9), encoded by TRUNC_100__k141_18579_16 or TRUNC_100__k141_56029_11.
- CoA + 7-Methyl-3-oxo-6-octenoyl-CoA <-> Acetyl-CoA + 5-Methylhex-4-enoyl-CoA in the cytosol. 7-methyl-3-oxo-6-octenoyl-CoA:acetyl-CoA C-acyltransferase (EC 2.3.1.16, 2.3.1.9), encoded by TRUNC_100__k141_18579_16 or TRUNC_100__k141_56029_11.
- CoA + 5-Methyl-3-oxo-4-hexenoyl-CoA <-> H+ + Acetyl-CoA + Dimethylacryloyl-CoA in the cytosol. 3-methylcrotonyl-CoA:acetyl-CoA C-acyltransferase (EC 2.3.1.16, 2.3.1.9), encoded by TRUNC_100__k141_18579_16 or TRUNC_100__k141_56029_11.
- H+ + Glyoxalate + Propionyl-CoA <-> L-erythro-3-Methylmalyl-CoA in the cytosol. L-erythro-3-Methylmalyl-CoA glyoxylate-lyase (propanoyl-CoA-forming) (EC 4.1.3.24), encoded by TRUNC_100__k141_13458_21.
- ATP + CoA + L-Malate -> ADP + Phosphate + Malyl-CoA in the cytosol. (S)-Malate:CoA ligase (ADP-forming) (EC 6.2.1.9), encoded by (TRUNC_100__k141_13458_22 or TRUNC_100__k141_20443_88) and (TRUNC_100__k141_13458_23 or TRUNC_100__k141_20443_89).
- CoA + 3alpha,7alpha-Dihydroxy-5beta-24-oxocholestanoyl-CoA -> Propionyl-CoA + Chenodeoxyglycocholoyl-CoA in the cytosol. acetyl-CoA C-acyltransferase, putative / 3-ketoacyl-CoA thiolase, putative (EC 2.3.1.16, 2.3.1.9), encoded by TRUNC_100__k141_18579_16 or TRUNC_100__k141_56029_11.
- CoA + 3-Oxostearoyl-CoA -> H+ + Acetyl-CoA + Palmitoyl-CoA in the cytosol. 3-ketoacyl-CoA thiolase (EC 2.3.1.16, 2.3.1.9), encoded by TRUNC_100__k141_18579_16 or TRUNC_100__k141_56029_11.

Genes: TRUNC_100__k141_18579_16, TRUNC_100__k141_56029_11, TRUNC_100__k141_13458_21, TRUNC_100__k141_13458_22, TRUNC_100__k141_20443_88, TRUNC_100__k141_13458_23, TRUNC_100__k141_20443_89, TRUNC_100__k141_18579_15